Serinicoccus-marinus (paromita98/RECONSTRUCTION-OF-GENOME-SCALE-METABOLIC-MODEL): protein O-mannosylation I (yeast)
Organism: Serinicoccus marinus
3 reactions and 2 genes.

1. GDPmannose:dolichyl-phosphate O-beta-D-mannosyltransferase, EC 2.4.1.83
   GDP-mannose + Dolichyl phosphate <-> GDP + Dolichyl phosphate D-mannose  (cytosol)
   Genes: NZ_CP043808_1_1677361_1676615

2. Dolichyl-phosphate-D-mannose:protein O-D-mannosyltransferase, EC 2.4.1.109
   Dolichyl phosphate D-mannose + Protein serine <-> Dolichyl phosphate + O-D-Mannosylprotein  (cytosol)
   Genes: NZ_CP043808_1_517479_515986

3. Dolichyl-phosphate-D-mannose:protein O-D-mannosyltransferase, EC 2.4.1.109
   Dolichyl phosphate + O-D-Mannosylprotein -> H+ + Dolichyl phosphate D-mannose + Protein  (cytosol)
   Genes: NZ_CP043808_1_517479_515986